GCA_006742065.1 (dienerlab/2026_strain_course): L-lysine biosynthesis II
Organism: an organism or community that the file does not name
10 reactions and 12 genes.

1. ATP:L-aspartate 4-phosphotransferase, EC 2.7.2.4
   ATP + L-Aspartate <-> ADP + 4-Phospho-L-aspartate  (cytosol)
   Genes: AP019716_1_2400 or AP019716_1_2736

2. L-Aspartate-4-semialdehyde:NADP+ oxidoreductase (phosphorylating), EC 1.2.1.11
   Phosphate + NADP + L-Aspartate4-semialdehyde <-> H+ + NADPH + 4-Phospho-L-aspartate  (cytosol)
   Genes: AP019716_1_1487

3. L-Aspartate-4-semialdehyde hydro-lyase (adding pyruvate and cyclizing), EC 4.3.3.7
   Pyruvate + L-Aspartate4-semialdehyde -> H2O + H+ + (2S,4S)-4-Hydroxy-2,3,4,5-tetrahydrodipicolinate  (cytosol)
   Genes: AP019716_1_2226 or AP019716_1_3236 or AP019716_1_3461

4. 2,3,4,5-Tetrahydrodipicolinate:NAD+ oxidoreductase, EC 1.17.1.8
   H+ + NADH + (2S,4S)-4-Hydroxy-2,3,4,5-tetrahydrodipicolinate -> H2O + NAD + tetrahydrodipicolinate  (cytosol)
   Genes: AP019716_1_2227

5. 2,3,4,5-Tetrahydrodipicolinate:NADP+ oxidoreductase, EC 1.17.1.8
   H+ + NADPH + (2S,4S)-4-Hydroxy-2,3,4,5-tetrahydrodipicolinate -> H2O + NADP + tetrahydrodipicolinate  (cytosol)
   Genes: AP019716_1_2227

6. N6-Acetyl-LL-2,6-diaminoheptanedioate amidohydrolase, EC 3.5.1.47
   H2O + N-acetyl-LL-2,6-diaminopimelate -> Acetate + LL-2,6-Diaminopimelate  (cytosol)
   Genes: AP019716_1_1066 or AP019716_1_3262

7. LL-2,6-Diaminoheptanedioate 2-epimerase, EC 5.1.1.7
   LL-2,6-Diaminopimelate <-> meso-2,6-Diaminopimelate  (cytosol)
   Genes: AP019716_1_1389

8. meso-2,6-diaminoheptanedioate carboxy-lyase (L-lysine-forming), EC 4.1.1.20
   H+ + meso-2,6-Diaminopimelate -> CO2 + L-Lysine  (cytosol)
   Genes: AP019716_1_3248

9. Acetyl-L,L-diaminopimelate aminotransferase, EC 2.6.1.-
   2-Oxoglutarate + N-acetyl-LL-2,6-diaminopimelate <-> L-Glutamate + L-2-Acetamido-6-oxopimelate  (cytosol)

10. Acetyl-CoA:L-2,3,4,5-tetrahydrodipicolinate N2-acetyltransferase, EC 2.3.1.89
   CoA + L-2-Acetamido-6-oxopimelate -> H2O + Acetyl-CoA + tetrahydrodipicolinate  (cytosol)
   Genes: AP019716_1_2243